Biosynthesis of secondary metabolites - Mucilaginibacter ginsenosidivorax (part 3 of 3)
KEGG pathway mgk01110
Organism: Mucilaginibacter ginsenosidivorax (Prokaryotes > Bacteria > Bacteroidota > Mucilaginibacter)
The steps and any description are KEGG's general ones. This genome's genes are matched to them by orthology.

Further reactions
- D-Fructose 6-phosphate <=> D-Fructose 1,6-bisphosphate. ATP + D-Fructose 6-phosphate <=> ADP + D-Fructose 1,6-bisphosphate (R00756, EC 2.7.1.11). Catalysed by 6-phosphofructokinase 1: pfkA (FSB76_13155), pfkA (FSB76_20830).
- D-Fructose 1,6-bisphosphate <=> Glycerone phosphate + D-Glyceraldehyde 3-phosphate (R01068, EC 4.1.2.13). Catalysed by fructose-bisphosphate aldolase, class I: FSB76_27845; fructose-bisphosphate aldolase, class II: fbaA (FSB76_30550).
- D-Glyceraldehyde 3-phosphate <=> Glycerone phosphate (R01015, EC 5.3.1.1). Catalysed by triosephosphate isomerase (TIM): FSB76_28715.
- D-Glyceraldehyde 3-phosphate <=> 3-Phospho-D-glyceroyl phosphate. D-Glyceraldehyde 3-phosphate + Orthophosphate + NAD+ <=> 3-Phospho-D-glyceroyl phosphate + NADH + H+ (R01061, EC 1.2.1.12). Catalysed by glyceraldehyde 3-phosphate dehydrogenase (phosphorylating): gap (FSB76_19095), gap (FSB76_20820), gap (FSB76_24220).
- D-Glyceraldehyde 3-phosphate + D-Fructose 6-phosphate <=> D-Erythrose 4-phosphate + D-Xylulose 5-phosphate. D-Fructose 6-phosphate + D-Glyceraldehyde 3-phosphate <=> D-Erythrose 4-phosphate + D-Xylulose 5-phosphate (R01067, EC 2.2.1.1). Catalysed by transketolase: FSB76_03670, FSB76_03675, tkt (FSB76_16255), FSB76_20110, FSB76_20115.
- D-Glyceraldehyde 3-phosphate + Sedoheptulose 7-phosphate <=> D-Xylulose 5-phosphate + D-Ribose 5-phosphate. Sedoheptulose 7-phosphate + D-Glyceraldehyde 3-phosphate <=> D-Ribose 5-phosphate + D-Xylulose 5-phosphate (R01641, EC 2.2.1.1). Catalysed by transketolase: FSB76_03670, FSB76_03675, tkt, FSB76_20110, FSB76_20115.
- D-Ribose 5-phosphate <=> 5-Phospho-alpha-D-ribose 1-diphosphate. ATP + D-Ribose 5-phosphate <=> AMP + 5-Phospho-alpha-D-ribose 1-diphosphate (R01049, EC 2.7.6.1). Catalysed by ribose-phosphate pyrophosphokinase: FSB76_09120, FSB76_27180.
- D-Ribose 5-phosphate <=> D-Ribulose 5-phosphate (R01056, EC 5.3.1.6). Catalysed by ribose 5-phosphate isomerase A: rpiA (FSB76_16260), rpiA (FSB76_23205); ribose 5-phosphate isomerase B: rpiB (FSB76_15215).
- D-Glyceraldehyde 3-phosphate + Sedoheptulose 7-phosphate <=> D-Erythrose 4-phosphate + D-Fructose 6-phosphate. Sedoheptulose 7-phosphate + D-Glyceraldehyde 3-phosphate <=> D-Erythrose 4-phosphate + D-Fructose 6-phosphate (R08575, EC 2.2.1.2). Catalysed by transaldolase: tal (FSB76_16265).
- D-Fructose 6-phosphate <=> D-Fructose 1,6-bisphosphate. D-Fructose 1,6-bisphosphate + H2O <=> D-Fructose 6-phosphate + Orthophosphate (R00762, EC 3.1.3.11). Catalysed by fructose-1,6-bisphosphatase I: FSB76_04265.
- 2-Oxoadipate <=> Glutaryl-CoA. 2-Oxoadipate + CoA + NAD+ <=> Glutaryl-CoA + CO2 + NADH + H+ (R01933, EC 1.2.1.-). Catalysed by dihydrolipoyl dehydrogenase: lpdA; 2-oxoglutarate dehydrogenase E2 component (dihydrolipoamide succinyltransferase): odhB, FSB76_31440.
- Glutaryl-CoA <=> Crotonoyl-CoA. Glutaryl-CoA + Electron-transferring flavoprotein <=> Crotonoyl-CoA + Reduced electron-transferring flavoprotein + CO2 (R02488, EC 1.3.8.6). Catalysed by glutaryl-CoA dehydrogenase: FSB76_30325.
- Deacetylcephalosporin C <=> Cephalosporin C. Cephalosporin C + H2O <=> Deacetylcephalosporin C + Acetate (R03062, EC 3.1.1.41). Catalysed by cephalosporin-C deacetylase: FSB76_07555, FSB76_07565.
- Indole <=> L-Tryptophan. L-Serine + Indole <=> L-Tryptophan + H2O (R00674, EC 4.2.1.20). Catalysed by tryptophan synthase alpha chain: FSB76_26730; tryptophan synthase beta chain: trpB.
- S-Adenosyl-L-methionine <=> S-Adenosylmethioninamine. S-Adenosyl-L-methionine + H+ <=> S-Adenosylmethioninamine + CO2 (R00178, EC 4.1.1.50). Catalysed by S-adenosylmethionine decarboxylase: FSB76_08575.
- L-Arginine <=> L-Citrulline. L-Arginine + H2O <=> L-Citrulline + Ammonia (R00552, EC 3.5.3.6). Catalysed by arginine deiminase: FSB76_00145.
- L-Arginine <=> Agmatine. L-Arginine <=> Agmatine + CO2 (R00566, EC 4.1.1.19). Catalysed by arginine decarboxylase: FSB76_00155.
- Agmatine <=> N-Carbamoylputrescine. Agmatine + H2O <=> N-Carbamoylputrescine + Ammonia (R01416, EC 3.5.3.12). Catalysed by agmatine deiminase: FSB76_21830.
- Propanoyl-CoA <=> (S)-Methylmalonyl-CoA. ATP + Propanoyl-CoA + HCO3- <=> ADP + Orthophosphate + (S)-Methylmalonyl-CoA (R01859, EC 6.4.1.3). Catalysed by propionyl-CoA carboxylase beta subunit: FSB76_20445.
- Prephenate <=> 3-(4-Hydroxyphenyl)pyruvate. Prephenate + NADP+ <=> 3-(4-Hydroxyphenyl)pyruvate + CO2 + NADPH + H+ (R01730, EC 1.3.1.13). Catalysed by prephenate dehydrogenase (NADP+): FSB76_07250.
- Isocitrate <=> Oxalosuccinate. Isocitrate + NADP+ <=> Oxalosuccinate + NADPH + H+ (R01899, EC 1.1.1.42). Catalysed by isocitrate dehydrogenase: FSB76_19465.
- Oxalosuccinate <=> 2-Oxoglutarate. Oxalosuccinate <=> 2-Oxoglutarate + CO2 (R00268, EC 1.1.1.42). Catalysed by isocitrate dehydrogenase: FSB76_19465.
- (S)-Malate <=> Oxaloacetate. (S)-Malate + Quinone <=> Oxaloacetate + Hydroquinone (R00361, EC 1.1.5.4). Catalysed by malate dehydrogenase (quinone): FSB76_00165.
- (S)-Malate <=> Fumarate. (S)-Malate <=> Fumarate + H2O (R01082, EC 4.2.1.2). Catalysed by fumarate hydratase, class II: fumC (FSB76_06385).
- D-Glucose 1-phosphate <=> alpha-D-Glucose 6-phosphate (R00959, EC 5.4.2.2). Catalysed by phosphoglucomutase: FSB76_29020.
- alpha-D-Glucose 6-phosphate <=> beta-D-Glucose 6-phosphate (R02739, EC 5.3.1.9). Catalysed by glucose-6-phosphate isomerase: FSB76_09035.
- beta-D-Glucose 6-phosphate <=> D-Glucono-1,5-lactone 6-phosphate. beta-D-Glucose 6-phosphate + NADP+ <=> D-Glucono-1,5-lactone 6-phosphate + NADPH + H+ (R02736, EC 1.1.1.363, 1.1.1.49). Catalysed by glucose-6-phosphate 1-dehydrogenase: zwf (FSB76_16280).
- D-Glucono-1,5-lactone 6-phosphate <=> 6-Phospho-D-gluconate. D-Glucono-1,5-lactone 6-phosphate + H2O <=> 6-Phospho-D-gluconate (R02035, EC 3.1.1.31). Catalysed by 6-phosphogluconolactonase: pgl (FSB76_16285); 6-phosphogluconolactonase: FSB76_14905.
- 6-Phospho-D-gluconate <=> D-Ribulose 5-phosphate. 6-Phospho-D-gluconate + NADP+ <=> D-Ribulose 5-phosphate + CO2 + NADPH + H+ (R01528, EC 1.1.1.44). Catalysed by 6-phosphogluconate dehydrogenase: gndA (FSB76_16275).
- 6-Phospho-D-gluconate <=> D-Ribulose 5-phosphate. 6-Phospho-D-gluconate + NAD+ <=> D-Ribulose 5-phosphate + CO2 + NADH + H+ (R10221, EC 1.1.1.343). Catalysed by 6-phosphogluconate dehydrogenase: gndA.
- beta-D-Glucose 6-phosphate <=> D-Glucono-1,5-lactone 6-phosphate. beta-D-Glucose 6-phosphate + NAD+ <=> D-Glucono-1,5-lactone 6-phosphate + NADH + H+ (R10907, EC 1.1.1.363). Catalysed by glucose-6-phosphate 1-dehydrogenase: zwf.
- alpha-D-Glucose 6-phosphate <=> beta-D-Fructose 6-phosphate (R02740, EC 5.3.1.9). Catalysed by glucose-6-phosphate isomerase: FSB76_09035.
- alpha-D-Glucose 6-phosphate <=> D-Fructose 6-phosphate (R13199, EC 5.3.1.9). Catalysed by glucose-6-phosphate isomerase: FSB76_09035.
- D-Glucose 1-phosphate <=> D-Glucose 6-phosphate (R08639, EC 5.4.2.2). Catalysed by phosphoglucomutase: FSB76_29020.
- D-Glucono-1,5-lactone <=> D-Gluconic acid. D-Glucono-1,5-lactone + H2O <=> D-Gluconic acid (R01519, EC 3.1.1.17). Catalysed by gluconolactonase: FSB76_28080, FSB76_30125.
- D-Gluconic acid <=> 6-Phospho-D-gluconate. ATP + D-Gluconic acid <=> ADP + 6-Phospho-D-gluconate (R01737, EC 2.7.1.12). Catalysed by gluconokinase: FSB76_02305, FSB76_26995.
- D-Glucose <=> D-Glucono-1,5-lactone. D-Glucose + Ubiquinone <=> D-Glucono-1,5-lactone + Ubiquinol (R06620, EC 1.1.5.2). Catalysed by quinoprotein glucose dehydrogenase: FSB76_02610.
- D-Glucose 6-phosphate <=> D-Fructose 6-phosphate (R00771, EC 5.3.1.9). Catalysed by glucose-6-phosphate isomerase: FSB76_09035.
- D-Glucose 6-phosphate <=> 1D-myo-Inositol 3-phosphate (R07324, EC 5.5.1.4). Catalysed by myo-inositol-1-phosphate synthase: FSB76_21445.
- 1D-myo-Inositol 3-phosphate <=> myo-Inositol. 1D-myo-Inositol 3-phosphate + H2O <=> myo-Inositol + Orthophosphate (R01187, EC 3.1.3.25). Catalysed by myo-inositol-1(or 4)-monophosphatase: FSB76_00790.
- Starch <=> D-Glucose 1-phosphate. Starch + Orthophosphate <=> Amylose + D-Glucose 1-phosphate (R02111, EC 2.4.1.1). Catalysed by glycogen phosphorylase: glgP (FSB76_24710).
- Starch <=> Maltose + Dextrin. Starch <=> Dextrin + Maltose (R02112, EC 3.2.1.1, 3.2.1.133). Catalysed by alpha-amylase: FSB76_16830; cyclomaltodextrinase / maltogenic alpha-amylase / neopullulanase: FSB76_09090.
- Maltodextrin <=> Maltose. Maltodextrin + H2O <=> Maltose (R11262, EC 3.2.1.1, 3.2.1.133). Catalysed by alpha-amylase: FSB76_16830; cyclomaltodextrinase / maltogenic alpha-amylase / neopullulanase: FSB76_09090.
- alpha,alpha-Trehalose <=> D-Glucose. alpha,alpha-Trehalose + H2O <=> 2 D-Glucose (R00010, EC 3.2.1.28). Catalysed by alpha,alpha-trehalase: treF (FSB76_14250).
- L-Homoserine <=> O-Succinyl-L-homoserine. Succinyl-CoA + L-Homoserine <=> CoA + O-Succinyl-L-homoserine (R01777, EC 2.3.1.46). Catalysed by homoserine O-acetyltransferase/O-succinyltransferase: metX (FSB76_30925).
- O-Succinyl-L-homoserine <=> Succinate + L-Cystathionine. O-Succinyl-L-homoserine + L-Cysteine <=> L-Cystathionine + Succinate (R03260, EC 2.5.1.48). Catalysed by cystathionine gamma-synthase: FSB76_30915.
- Succinate <=> Succinyl-CoA. ATP + Succinate + CoA <=> ADP + Orthophosphate + Succinyl-CoA (R00405, EC 6.2.1.5). Catalysed by succinyl-CoA synthetase alpha subunit: sucD (FSB76_05810); succinyl-CoA synthetase beta subunit: sucC (FSB76_23865).
- Succinate <=> Fumarate. Quinone + Succinate <=> Hydroquinone + Fumarate (R02164, EC 1.3.5.1). Catalysed by succinate dehydrogenase flavoprotein subunit: FSB76_06975; succinate dehydrogenase iron-sulfur subunit: FSB76_06965.
- L-Threonine <=> Glycine. L-Threonine <=> Glycine + Acetaldehyde (R00751, EC 4.1.2.48). Catalysed by threonine aldolase: FSB76_25780.
- L-Threonine <=> 2-Oxobutanoate. L-Threonine <=> 2-Oxobutanoate + Ammonia (R00996, EC 4.3.1.19). Catalysed by threonine dehydratase: ilvA.
- (3R,2'S)-Myxol 2'-alpha-L-fucoside <=> (3S,2'S)-4-Ketomyxol 2'-alpha-L-fucoside. (3R,2'S)-Myxol 2'-alpha-L-fucoside + 2 Reduced acceptor + 2 Oxygen <=> (3S,2'S)-4-Ketomyxol 2'-alpha-L-fucoside + 2 Acceptor + 3 H2O (R07557, EC 1.14.99.64). Catalysed by beta-carotene/zeaxanthin 4-ketolase: FSB76_16670.
- Links Echinenone and 3'-Hydroxyechinenone. Echinenone + 2 Reduced ferredoxin + H+ + Oxygen <=> 3'-Hydroxyechinenone + 2 Oxidized ferredoxin + H2O (R07561, EC 1.14.15.24). Catalysed by beta-carotene 3-hydroxylase: FSB76_27665.
- Links 3'-Hydroxyechinenone and Phoenicoxanthin. 3'-Hydroxyechinenone + 2 Reduced acceptor + 2 Oxygen <=> Phoenicoxanthin + 2 Acceptor + 3 H2O (R07566, EC 1.14.99.64). Catalysed by beta-carotene/zeaxanthin 4-ketolase: FSB76_16670.
- Links 3'-Hydroxyechinenone and Adonixanthin. 3'-Hydroxyechinenone + 2 Reduced ferredoxin + H+ + Oxygen <=> Adonixanthin + 2 Oxidized ferredoxin + H2O (R07569, EC 1.14.15.24). Catalysed by beta-carotene 3-hydroxylase: FSB76_27665.
- Adonixanthin <=> Astaxanthin. Adonixanthin + 2 Reduced acceptor + 2 Oxygen <=> Astaxanthin + 2 Acceptor + 3 H2O (R07573, EC 1.14.99.64). Catalysed by beta-carotene/zeaxanthin 4-ketolase: FSB76_16670.
- Echinenone <=> 3-Hydroxyechinenone. Echinenone + 2 Reduced ferredoxin + H+ + Oxygen <=> 3-Hydroxyechinenone + 2 Oxidized ferredoxin + H2O (R07562, EC 1.14.15.24). Catalysed by beta-carotene 3-hydroxylase: FSB76_27665.
- 3-Hydroxyechinenone <=> Phoenicoxanthin. 3-Hydroxyechinenone + 2 Reduced acceptor + 2 Oxygen <=> Phoenicoxanthin + 2 Acceptor + 3 H2O (R07567, EC 1.14.99.63). Catalysed by beta-carotene/zeaxanthin 4-ketolase: FSB76_16670.
- 3-Hydroxyechinenone <=> Adonixanthin. 3-Hydroxyechinenone + 2 Reduced ferredoxin + H+ + Oxygen <=> Adonixanthin + 2 Oxidized ferredoxin + H2O (R07570, EC 1.14.15.24). Catalysed by beta-carotene 3-hydroxylase: FSB76_27665.
- Zeaxanthin <=> Adonixanthin. Zeaxanthin + 2 Reduced acceptor + 2 Oxygen <=> Adonixanthin + 2 Acceptor + 3 H2O (R07571, EC 1.14.99.64). Catalysed by beta-carotene/zeaxanthin 4-ketolase: FSB76_16670.
- Links beta-Cryptoxanthin and 3'-Hydroxyechinenone. beta-Cryptoxanthin + 2 Reduced acceptor + 2 Oxygen <=> 3'-Hydroxyechinenone + 2 Acceptor + 3 H2O (R07564, EC 1.14.99.63). Catalysed by beta-carotene/zeaxanthin 4-ketolase: FSB76_16670.
- beta-Cryptoxanthin <=> 3-Hydroxyechinenone. beta-Cryptoxanthin + 2 Reduced acceptor + 2 Oxygen <=> 3-Hydroxyechinenone + 2 Acceptor + 3 H2O (R07565, EC 1.14.99.64). Catalysed by beta-carotene/zeaxanthin 4-ketolase: FSB76_16670.
- Penicillin <=> 6-Aminopenicillanate. Penicillin + H2O <=> Carboxylate + 6-Aminopenicillanate (R02170, EC 3.5.1.11). Catalysed by penicillin G amidase: FSB76_06080.
- Penicillin <=> Penicilloic acid. Penicillin + H2O <=> Penicilloic acid (R06363, EC 3.5.2.6). Catalysed by beta-lactamase class A: FSB76_05685, bla (FSB76_28885).
- Fe-coproporphyrin III <=> Coproporphyrin III. Fe-coproporphyrin III + 2 H+ <=> Coproporphyrin III + Fe2+ (R11329, EC 4.99.1.9). Catalysed by protoporphyrin/coproporphyrin ferrochelatase: FSB76_16675.
- Aminofructose 6-phosphate <=> Iminoerythrose 4-phosphate. Aminofructose 6-phosphate + D-Ribose 5-phosphate <=> Iminoerythrose 4-phosphate + Sedoheptulose 7-phosphate (R06590, EC 2.2.1.1). Catalysed by transketolase: FSB76_03670, FSB76_03675, tkt, FSB76_20110, FSB76_20115.
- 4,4'-Diaponeurosporene <=> 4,4'-Diaponeurosporenic acid. 4,4'-Diaponeurosporene + 3 Reduced acceptor + 3 Oxygen <=> 4,4'-Diaponeurosporenic acid + 3 Acceptor + 4 H2O (R07654). Catalysed by diapolycopene oxygenase: crtI (FSB76_11385).
- 4,4'-Diapolycopene <=> 4,4'-Diapolycopenedial. 4,4'-Diapolycopene + 4 Reduced acceptor + 4 Oxygen <=> 4,4'-Diapolycopenedial + 4 Acceptor + 6 H2O (R09671, EC 1.14.99.44). Catalysed by diapolycopene oxygenase: crtI.
- AMP <=> ADP. ATP + AMP <=> 2 ADP (R00127, EC 2.7.4.3). Catalysed by adenylate kinase: FSB76_18890.
- IMP <=> 1-(5'-Phosphoribosyl)-5-formamido-4-imidazolecarboxamide. IMP + H2O <=> 1-(5'-Phosphoribosyl)-5-formamido-4-imidazolecarboxamide (R01127, EC 3.5.4.10). Catalysed by phosphoribosylaminoimidazolecarboxamide formyltransferase / IMP cyclohydrolase: purH (FSB76_05560).
- IMP <=> Xanthosine 5'-phosphate. IMP + NAD+ + H2O <=> Xanthosine 5'-phosphate + NADH + H+ (R01130, EC 1.1.1.205). Catalysed by IMP dehydrogenase: guaB (FSB76_28100).
- Xanthosine 5'-phosphate <=> Xanthine. Xanthosine 5'-phosphate + Diphosphate <=> Xanthine + 5-Phospho-alpha-D-ribose 1-diphosphate (R02142, EC 2.4.2.8). Catalysed by hypoxanthine phosphoribosyltransferase: hpt (FSB76_13045).
- Xanthosine 5'-phosphate <=> Xanthosine. Xanthosine 5'-phosphate + H2O <=> Xanthosine + Orthophosphate (R02719, EC 3.1.3.5). Catalysed by 5'-nucleotidase: FSB76_08000; 5'-nucleotidase: FSB76_01575, FSB76_24655; 5'/3'-nucleotidase: surE (FSB76_17895).
- Xanthosine <=> Xanthine. Xanthosine + Orthophosphate <=> Xanthine + alpha-D-Ribose 1-phosphate (R02297, EC 2.4.2.1). Catalysed by purine-nucleoside phosphorylase: FSB76_05715; purine/pyrimidine-nucleoside phosphorylase: FSB76_02850.
- L-Asparagine <=> L-Aspartate. L-Asparagine + H2O <=> L-Aspartate + Ammonia (R00485, EC 3.5.1.1). Catalysed by L-asparaginase: FSB76_17145; L-asparaginase / beta-aspartyl-peptidase: FSB76_14660.
- Sulfate <=> Adenylyl sulfate. ATP + Sulfate <=> Diphosphate + Adenylyl sulfate (R00529, EC 2.7.7.4). Catalysed by sulfate adenylyltransferase subunit 1: cysN (FSB76_19950); sulfate adenylyltransferase subunit 2: cysD (FSB76_19955).
- L-Asparagine <=> L-Aspartate. ATP + L-Aspartate + L-Glutamine + H2O <=> AMP + Diphosphate + L-Asparagine + L-Glutamate (R00578, EC 6.3.5.4). Catalysed by asparagine synthase (glutamine-hydrolysing): asnB (FSB76_19065).
- N-Acetylornithine <=> L-Ornithine. N-Acetylornithine + H2O <=> Acetate + L-Ornithine (R00669, EC 3.5.1.16). Catalysed by acetylornithine deacetylase: FSB76_23285, FSB76_30965.
- Ethanol <=> Acetaldehyde. Ethanol + NADP+ <=> Acetaldehyde + NADPH + H+ (R00746, EC 1.1.1.2). Catalysed by alcohol/geraniol dehydrogenase (NADP+): FSB76_02015; alcohol dehydrogenase (NADP+): FSB76_14640, FSB76_20595.
- Ethanol <=> Acetaldehyde. Ethanol + NAD+ <=> Acetaldehyde + NADH + H+ (R00754, EC 1.1.1.1). Catalysed by S-(hydroxymethyl)glutathione dehydrogenase / alcohol dehydrogenase: FSB76_01850; alcohol dehydrogenase, propanol-preferring: FSB76_00755, adhP (FSB76_27720).
- 5-Phosphoribosylamine <=> 5-Phospho-alpha-D-ribose 1-diphosphate. 5-Phosphoribosylamine + Diphosphate + L-Glutamate <=> L-Glutamine + 5-Phospho-alpha-D-ribose 1-diphosphate + H2O (R01072, EC 2.4.2.14). Catalysed by amidophosphoribosyltransferase: FSB76_20365.
- L-Leucine <=> 4-Methyl-2-oxopentanoate. L-Leucine + H2O + NAD+ <=> 4-Methyl-2-oxopentanoate + Ammonia + NADH + H+ (R01088, EC 1.4.1.9). Catalysed by leucine dehydrogenase: FSB76_23630.
- L-Leucine <=> 4-Methyl-2-oxopentanoate. L-Leucine + 2-Oxoglutarate <=> 4-Methyl-2-oxopentanoate + L-Glutamate (R01090, EC 2.6.1.42). Catalysed by branched-chain amino acid aminotransferase: FSB76_06210, FSB76_18720.
- alpha-D-Glucose <=> beta-D-Glucose (R01602, EC 5.1.3.3). Catalysed by aldose 1-epimerase: FSB76_17985, FSB76_26180, FSB76_27060, FSB76_29315.
- beta-D-Glucose <=> beta-D-Glucose 6-phosphate. Polyphosphate + beta-D-Glucose <=> Polyphosphate + beta-D-Glucose 6-phosphate (R02187, EC 2.7.1.63). Catalysed by polyphosphate glucokinase: FSB76_16250.
- Apo-[acyl-carrier protein] <=> Acyl-carrier protein. CoA + Apo-[acyl-carrier protein] <=> Adenosine 3',5'-bisphosphate + Acyl-carrier protein (R01625, EC 2.7.8.7). Catalysed by holo-[acyl-carrier protein] synthase: acpS (FSB76_12400).
- alpha-D-Glucose <=> alpha-D-Glucose 6-phosphate. Polyphosphate + alpha-D-Glucose <=> Polyphosphate + alpha-D-Glucose 6-phosphate (R02189, EC 2.7.1.63). Catalysed by polyphosphate glucokinase: FSB76_16250.
- N-Acetylornithine <=> N-Acetyl-L-glutamate 5-semialdehyde. N-Acetylornithine + 2-Oxoglutarate <=> N-Acetyl-L-glutamate 5-semialdehyde + L-Glutamate (R02283, EC 2.6.1.11). Catalysed by acetylornithine/N-succinyldiaminopimelate aminotransferase: FSB76_31380.
- Prunasin <=> Mandelonitrile. Prunasin + H2O <=> Mandelonitrile + D-Glucose (R02558, EC 3.2.1.21). Catalysed by beta-glucosidase: FSB76_02220, FSB76_04450, FSB76_04510, FSB76_04515, FSB76_04765, FSB76_11995, FSB76_12000, bglX, FSB76_24815, FSB76_27365, FSB76_29370, FSB76_29950; beta-glucosidase: FSB76_30310.
- Prunasin <=> Amygdalin. Prunasin + D-Glucose <=> Amygdalin + H2O (R02985, EC 3.2.1.21). Catalysed by beta-glucosidase: FSB76_02220, FSB76_04450, FSB76_04510, FSB76_04515, FSB76_04765, FSB76_11995, FSB76_12000, bglX, FSB76_24815, FSB76_27365, FSB76_29370, FSB76_29950; beta-glucosidase: FSB76_30310.
- (S)-3-Hydroxybutanoyl-CoA <=> Crotonoyl-CoA. (S)-3-Hydroxybutanoyl-CoA <=> Crotonoyl-CoA + H2O (R03026, EC 4.2.1.150). Catalysed by short-chain-enoyl-CoA hydratase: FSB76_06925.
- (S,S)-Butane-2,3-diol <=> (S)-Acetoin. (S,S)-Butane-2,3-diol + NAD+ <=> (S)-Acetoin + NADH + H+ (R03707, EC 1.1.1.76). Catalysed by meso-butanediol dehydrogenase / (S,S)-butanediol dehydrogenase / diacetyl reductase: FSB76_28170.
- 5-Phosphoribosylamine <=> 5'-Phosphoribosylglycinamide. ATP + 5-Phosphoribosylamine + Glycine <=> ADP + Orthophosphate + 5'-Phosphoribosylglycinamide (R04144, EC 6.3.4.13). Catalysed by phosphoribosylamine---glycine ligase: purD (FSB76_10525).
- 5'-Phosphoribosylglycinamide <=> 5'-Phosphoribosyl-N-formylglycinamide. 10-Formyltetrahydrofolate + 5'-Phosphoribosylglycinamide <=> Tetrahydrofolate + 5'-Phosphoribosyl-N-formylglycinamide (R04325, EC 2.1.2.2). Catalysed by phosphoribosylglycinamide formyltransferase 1: purN (FSB76_05655).
- 5'-Phosphoribosyl-N-formylglycinamide <=> 2-(Formamido)-N1-(5'-phosphoribosyl)acetamidine. ATP + 5'-Phosphoribosyl-N-formylglycinamide + L-Glutamine + H2O <=> ADP + Orthophosphate + 2-(Formamido)-N1-(5'-phosphoribosyl)acetamidine + L-Glutamate (R04463, EC 6.3.5.3). Catalysed by phosphoribosylformylglycinamidine synthase subunit PurS: purS (FSB76_03090); phosphoribosylformylglycinamidine synthase subunit PurQ / glutaminase: purQ; phosphoribosylformylglycinamidine synthase subunit PurL: purL (FSB76_27150).
- 2-(Formamido)-N1-(5'-phosphoribosyl)acetamidine <=> Aminoimidazole ribotide. ATP + 2-(Formamido)-N1-(5'-phosphoribosyl)acetamidine <=> ADP + Orthophosphate + Aminoimidazole ribotide (R04208, EC 6.3.3.1). Catalysed by phosphoribosylformylglycinamidine cyclo-ligase: FSB76_25855.
- Aminoimidazole ribotide <=> 5-Carboxyamino-1-(5-phospho-D-ribosyl)imidazole. ATP + Aminoimidazole ribotide + HCO3- <=> ADP + Orthophosphate + 5-Carboxyamino-1-(5-phospho-D-ribosyl)imidazole (R07404, EC 6.3.4.18). Catalysed by 5-(carboxyamino)imidazole ribonucleotide synthase: FSB76_25700.
- 5-Carboxyamino-1-(5-phospho-D-ribosyl)imidazole <=> 1-(5-Phospho-D-ribosyl)-5-amino-4-imidazolecarboxylate (R07405, EC 5.4.99.18). Catalysed by 5-(carboxyamino)imidazole ribonucleotide mutase: purE (FSB76_25705).
- 1-(5-Phospho-D-ribosyl)-5-amino-4-imidazolecarboxylate <=> 1-(5'-Phosphoribosyl)-5-amino-4-(N-succinocarboxamide)-imidazole. ATP + 1-(5-Phospho-D-ribosyl)-5-amino-4-imidazolecarboxylate + L-Aspartate <=> ADP + Orthophosphate + 1-(5'-Phosphoribosyl)-5-amino-4-(N-succinocarboxamide)-imidazole (R04591, EC 6.3.2.6). Catalysed by phosphoribosylaminoimidazole-succinocarboxamide synthase: FSB76_31475.
- 1-(5'-Phosphoribosyl)-5-amino-4-(N-succinocarboxamide)-imidazole <=> 1-(5'-Phosphoribosyl)-5-amino-4-imidazolecarboxamide. 1-(5'-Phosphoribosyl)-5-amino-4-(N-succinocarboxamide)-imidazole <=> Fumarate + 1-(5'-Phosphoribosyl)-5-amino-4-imidazolecarboxamide (R04559, EC 4.3.2.2). Catalysed by adenylosuccinate lyase: purB (FSB76_00780).
- 1-(5'-Phosphoribosyl)-5-amino-4-imidazolecarboxamide <=> 1-(5'-Phosphoribosyl)-5-formamido-4-imidazolecarboxamide. 10-Formyltetrahydrofolate + 1-(5'-Phosphoribosyl)-5-amino-4-imidazolecarboxamide <=> Tetrahydrofolate + 1-(5'-Phosphoribosyl)-5-formamido-4-imidazolecarboxamide (R04560, EC 2.1.2.3). Catalysed by phosphoribosylaminoimidazolecarboxamide formyltransferase / IMP cyclohydrolase: purH.
- 2-Octaprenyl-6-methoxy-1,4-benzoquinone <=> 2-Octaprenyl-3-methyl-6-methoxy-1,4-benzoquinone. 2-Octaprenyl-6-methoxy-1,4-benzoquinone + S-Adenosyl-L-methionine <=> 2-Octaprenyl-3-methyl-6-methoxy-1,4-benzoquinone + S-Adenosyl-L-homocysteine (R04990). Catalysed by demethylmenaquinone methyltransferase / 2-methoxy-6-polyprenyl-1,4-benzoquinol methylase: ubiE.
- Lathosterol <=> 7-Dehydrocholesterol. Lathosterol + 2 Ferrocytochrome b5 + Oxygen + 2 H+ <=> 7-Dehydrocholesterol + 2 Ferricytochrome b5 + 2 H2O (R07215, EC 1.14.19.20). Catalysed by Delta7-sterol 5-desaturase: FSB76_10775.
- (2E,6E)-Farnesol <=> 2-trans,6-trans-Farnesal. (2E,6E)-Farnesol + NAD+ <=> 2-trans,6-trans-Farnesal + NADH + H+ (R10412, EC 1.1.1.354). Catalysed by NAD+-dependent farnesol dehydrogenase: FSB76_26125.
- meso-2,3-Butanediol <=> (R)-Acetoin. meso-2,3-Butanediol + NAD+ <=> (R)-Acetoin + NADH + H+ (R10505, EC 1.1.1.-). Catalysed by meso-butanediol dehydrogenase / (S,S)-butanediol dehydrogenase / diacetyl reductase: FSB76_28170.
- D-Fructose <=> D-Fructose 6-phosphate. ATP + D-Fructose <=> ADP + D-Fructose 6-phosphate (R00760, EC 2.7.1.4). Catalysed by fructokinase: FSB76_08905, FSB76_15365.
- Sucrose <=> D-Fructose. Sucrose + H2O <=> D-Fructose + D-Glucose (R00801, EC 3.2.1.20). Catalysed by alpha-glucosidase: FSB76_04395, FSB76_09085, FSB76_11020, FSB76_14365, FSB76_20410, FSB76_20750, FSB76_27315, FSB76_27875.
- UDP-glucose <=> alpha,alpha'-Trehalose 6-phosphate. UDP-glucose + alpha-D-Glucose 6-phosphate <=> UDP + alpha,alpha'-Trehalose 6-phosphate (R02737, EC 2.4.1.15). Catalysed by trehalose 6-phosphate synthase/phosphatase: FSB76_30675.
- alpha,alpha'-Trehalose 6-phosphate <=> alpha,alpha-Trehalose. alpha,alpha'-Trehalose 6-phosphate + H2O <=> alpha,alpha-Trehalose + Orthophosphate (R02778, EC 3.1.3.12). Catalysed by trehalose 6-phosphate synthase/phosphatase: FSB76_30675.
- (S)-3-Methyl-2-oxopentanoic acid + Enzyme N6-(lipoyl)lysine <=> [Dihydrolipoyllysine-residue (2-methylpropanoyl)transferase] S-(2-methylbutanoyl)dihydrolipoyllysine + CO2 (R04225, EC 1.2.4.4). Catalysed by 2-oxoisovalerate dehydrogenase E1 component: FSB76_11665.
- Prephytoene diphosphate <=> all-trans-Phytoene + Diphosphate (R07270, EC 2.5.1.32). Catalysed by 15-cis-phytoene synthase: FSB76_27655.
- Episterol + 2 Ferrocytochrome b5 + Oxygen + 2 H+ <=> 5,7,24(28)-Ergostatrienol + 2 Ferricytochrome b5 + 2 H2O (R07505). Catalysed by Delta7-sterol 5-desaturase: FSB76_10775.
- Enzyme N6-(dihydrolipoyl)lysine + NAD+ <=> Enzyme N6-(lipoyl)lysine + NADH + H+ (R07618, EC 1.8.1.4). Catalysed by dihydrolipoyl dehydrogenase: lpdA.

Other genes on the map
- plsX (FSB76_17070): phosphate acyltransferase PlsX [K03621; EC 2.3.1.274]
- FSB76_21835: carbon-nitrogen hydrolase [K12251; EC 3.5.1.53]
- FSB76_24285: carbon-nitrogen hydrolase [K12251; EC 3.5.1.53]
- FSB76_14175: peptidase C45 [K19200]

Modules complete in this genome
- Valine/isoleucine biosynthesis, pyruvate => valine / 2-oxobutanoate => isoleucine (M00019)
- Tryptophan biosynthesis, chorismate => tryptophan (M00023)
- C10-C20 isoprenoid biosynthesis, bacteria (M00364)
- Histidine biosynthesis, PRPP => histidine (M00026)
- Pantothenate biosynthesis, valine/L-aspartate => pantothenate (M00119)
- Threonine biosynthesis, aspartate => homoserine => threonine (M00018)
- Heme biosynthesis, plants and bacteria, glutamate => heme (M00121)
- C5 isoprenoid biosynthesis, non-mevalonate pathway (M00096)
- Lycopene biosynthesis, geranylgeranyl-PP => lycopene (M00097)
- Leucine biosynthesis, 2-oxoisovalerate => 2-oxoisocaproate (M00432)
- dTDP-L-Rha biosynthesis, Glc-1P => dTDP-L-Rha (M00793)
- Astaxanthin biosynthesis, beta-carotene => astaxanthin (M01044)
